acetylene degradation in Streptococcus gordonii str. Challis substr. CH1
Subsystem of Generated by homology with MetaCyc database (JunGeng/Microbiota-D3), a genome-scale metabolic model of Streptococcus gordonii str. Challis substr. CH1. It holds 4 reactions and 4 genes.

1. alcohol dehydrogenase;ethanol dehydrogenase;NAD-dependent alcohol dehydrogenase;ethanol:NAD+ oxidoreductase (ALCOHOL-DEHYDROG-RXN), EC 1.1.1.1
   ethanol + NAD+ <=> acetaldehyde + NADH + H+  (system)
   Genes: WP_008808560.1 or WP_011999661.1

2. acetaldehyde dehydrogenase (acylating);acetaldehyde dehydrogenase (acetylating);acylating aldehyde dehydrogenase (ACETALD-DEHYDROG-RXN), EC 1.2.1.10
   acetaldehyde + coenzyme A + NAD+ <=> acetyl-CoA + NADH + H+  (system)
   Genes: WP_011999661.1

3. phosphate acetyltransferase;phosphotransacetylase (PHOSACETYLTRANS-RXN), EC 2.3.1.8
   acetyl-CoA + phosphate <=> acetyl phosphate + coenzyme A  (system)
   Genes: WP_012000620.1

4. acetate kinase (ACETATEKIN-RXN), EC 2.7.2.1
   acetate + ATP <=> acetyl phosphate + ADP  (system)
   Genes: WP_012130934.1

Genes: WP_008808560.1, WP_011999661.1, WP_012130934.1, WP_012000620.1